bin27.mdl (vicru93/Community-scale-metabolic-modelling-in-AD): Amino sugar and nucleotide sugar metabolism
Organism: an organism or community that the file does not name
9 reactions and 18 genes.
The model file names no subsystems; reactions are grouped by the subsystem or pathway that their identifiers have in BiGG, VMH, KEGG or MetaCyc, so a group may be only a fragment of its pathway.

1. UDP-N-acetylmuramate:NADP+ oxidoreductase, EC 1.1.1.158, 1.3.1.98
   NADP + UDP-MurNAc <-> NADPH + H+ + UDP-N-acetylglucosamine enolpyruvate  (cytosol)
   Genes: (bin27.fa_assembly.RAST.CDS.1599 and bin27.fa_assembly.RAST.CDS.1599_mRNA) or bin27.fa_assembly.RAST.CDS.1599

2. D-Glucosamine 1-phosphate 1,6-phosphomutase, EC 5.4.2.10
   D-Glucosamine1-phosphate <-> D-Glucosamine phosphate  (cytosol)
   Genes: bin27.fa_assembly.RAST.CDS.184 and bin27.fa_assembly.RAST.CDS.184_mRNA

3. D-glucosamine-6-phosphate aminohydrolase (ketol isomerizing), EC 3.5.99.6
   H2O + D-Glucosamine phosphate -> NH3 + D-fructose-6-phosphate  (cytosol)
   Genes: bin27.fa_assembly.RAST.CDS.976_mRNA and bin27.fa_assembly.RAST.CDS.976

4. Acetyl-CoA:D-glucosamine-1-phosphate N-acetyltransferase, EC 2.3.1.157
   Acetyl-CoA + D-Glucosamine1-phosphate -> N-Acetyl-D-glucosamine1-phosphate + CoA + H+  (cytosol)

5. UTP:N-acetyl-alpha-D-glucosamine-1-phosphate uridylyltransferase, EC 2.7.7.23
   UTP + N-Acetyl-D-glucosamine1-phosphate -> PPi + UDP-N-acetylglucosamine  (cytosol)

6. UDP-N-acetyl-D-glucosamine 2-epimerase, EC 5.1.3.14, 3.2.1.183
   H2O + UDP-N-acetylglucosamine -> UDP + N-Acetyl-D-mannosamine  (cytosol)
   Genes: bin27.fa_assembly.RAST.CDS.183_mRNA and bin27.fa_assembly.RAST.CDS.183 and bin27.fa_assembly.RAST.CDS.306 and bin27.fa_assembly.RAST.CDS.306_mRNA

7. UDP-N-acetyl-D-glucosamine 2-epimerase, EC 5.1.3.14
   UDP-N-acetylglucosamine <-> UDP-N-acetyl-D-mannosamine  (cytosol)
   Genes: bin27.fa_assembly.RAST.CDS.183_mRNA and bin27.fa_assembly.RAST.CDS.183 and bin27.fa_assembly.RAST.CDS.306 and bin27.fa_assembly.RAST.CDS.306_mRNA

8. Phosphoenolpyruvate:UDP-N-acetyl-D-glucosamine 1-carboxyvinyl-transferase, EC 2.5.1.7
   UDP-N-acetylglucosamine + Phosphoenolpyruvate -> Phosphate + UDP-N-acetylglucosamine enolpyruvate  (cytosol)
   Genes: bin27.fa_assembly.RAST.CDS.1311 and bin27.fa_assembly.RAST.CDS.1311_mRNA and bin27.fa_assembly.RAST.CDS.872_mRNA and bin27.fa_assembly.RAST.CDS.872 and bin27.fa_assembly.RAST.CDS.2211 and bin27.fa_assembly.RAST.CDS.2211_mRNA

9. UDP-N-acetyl-D-glucosamine:NAD+ 6-oxidoreductase, EC 1.1.1.136
   H2O + 2 NAD + UDP-N-acetylglucosamine <-> 2 NADH + 3 H+ + UDP-N-acetyl-D-glucosaminouronate  (cytosol)
   Genes: bin27.fa_assembly.RAST.CDS.1508 and bin27.fa_assembly.RAST.CDS.1508_mRNA

Genes: bin27.fa_assembly.RAST.CDS.183_mRNA, bin27.fa_assembly.RAST.CDS.183, bin27.fa_assembly.RAST.CDS.306, bin27.fa_assembly.RAST.CDS.306_mRNA, bin27.fa_assembly.RAST.CDS.976_mRNA, bin27.fa_assembly.RAST.CDS.976, bin27.fa_assembly.RAST.CDS.1599, bin27.fa_assembly.RAST.CDS.1599_mRNA, bin27.fa_assembly.RAST.CDS.1311, bin27.fa_assembly.RAST.CDS.1311_mRNA, bin27.fa_assembly.RAST.CDS.872_mRNA, bin27.fa_assembly.RAST.CDS.872, bin27.fa_assembly.RAST.CDS.2211, bin27.fa_assembly.RAST.CDS.2211_mRNA, bin27.fa_assembly.RAST.CDS.1508, bin27.fa_assembly.RAST.CDS.1508_mRNA, bin27.fa_assembly.RAST.CDS.184, bin27.fa_assembly.RAST.CDS.184_mRNA